One subsystem of Lactobacillus reuteri strain LTH5448 (Tjmoutinho/Lactobacillus), a genome-scale metabolic model of Limosilactobacillus reuteri: 11 reactions and 17 genes.
The model file names no subsystems; reactions are grouped by the subsystem or pathway that their identifiers have in BiGG, VMH, KEGG or MetaCyc, so a group may be only a fragment of its pathway.

- ATP + L-Aspartate <=> ADP + 4-Phospho-L-aspartate in the cytosol. ATP:L-aspartate 4-phosphotransferase (EC 2.7.2.4), encoded by 1598__SBML_DOT]SBML_DOT__peg_._1986.
- NADPH + H+ + 4-Phospho-L-aspartate => NADP + Phosphate + L-Aspartate4-semialdehyde in the cytosol. L-Aspartate-4-semialdehyde:NADP+ oxidoreductase (phosphorylating) (EC 1.2.1.11), encoded by 1598__SBML_DOT]SBML_DOT__peg_._1978 or 1598__SBML_DOT]SBML_DOT__peg_._1978.
- ATP + Glycerate <=> ADP + H+ + 3-Phosphoglycerate in the cytosol. ATP:(R)-glycerate 3-phosphotransferase (EC 2.7.1.31), encoded by 1598__SBML_DOT]SBML_DOT__peg_._1976 or 1598__SBML_DOT]SBML_DOT__peg_._1977.
- NADP + Choline <=> NADPH + H+ + Betaine aldehyde in the cytosol. rxn12191 (EC 1.1.1.-, 1.1.1.1), encoded by 1598__SBML_DOT]SBML_DOT__peg_._1539 or 1598__SBML_DOT]SBML_DOT__peg_._168 or 1598__SBML_DOT]SBML_DOT__peg_._1732 or 1598__SBML_DOT]SBML_DOT__peg_._802 or 1598__SBML_DOT]SBML_DOT__peg_._803.
- NAD + Choline <=> NADH + H+ + Betaine aldehyde in the cytosol. choline dehydrogenase (EC 1.1.1.1), encoded by 1598__SBML_DOT]SBML_DOT__peg_._1539 or 1598__SBML_DOT]SBML_DOT__peg_._168 or 1598__SBML_DOT]SBML_DOT__peg_._1732 or 1598__SBML_DOT]SBML_DOT__peg_._802 or 1598__SBML_DOT]SBML_DOT__peg_._803.
- H2O + Cystathionine => NH3 + L-Cysteine + 2-Oxobutyrate in the cytosol. L-cystathionine cysteine-lyase (deaminating; 2-oxobutanoate-forming) (EC 4.4.1.1), encoded by 1598__SBML_DOT]SBML_DOT__peg_._138.
- L-Serine + H+ + H2S <=> H2O + L-Cysteine in the cytosol. L-serine hydro-lyase (adding hydrogen sulfide, L-cysteine-forming) (EC 4.2.1.22), encoded by 1598__SBML_DOT]SBML_DOT__peg_._708.
- Glycine + Acetaldehyde => L-Threonine in the cytosol. L-threonine acetaldehyde-lyase (glycine-forming) (EC 4.1.2.5), no gene assigned.
- L-Serine => NH3 + Pyruvate in the cytosol. L-serine ammonia-lyase (EC 4.2.1.13, 4.3.1.17, 4.3.1.19), encoded by (1598__SBML_DOT]SBML_DOT__peg_._1183 or 1598__SBML_DOT]SBML_DOT__peg_._1288) and (1598__SBML_DOT]SBML_DOT__peg_._1184 or 1598__SBML_DOT]SBML_DOT__peg_._1289).
- H2O + Glycine + 5-10-Methylenetetrahydrofolate <=> L-Serine + Tetrahydrofolate in the cytosol. 5,10-Methylenetetrahydrofolate:glycine hydroxymethyltransferase (EC 2.1.2.1), encoded by 1598__SBML_DOT]SBML_DOT__peg_._320.
- Tetrahydrofolate + S-Aminomethyldihydrolipoylprotein => NH3 + 5-10-Methylenetetrahydrofolate + Dihydrolipolprotein in the cytosol. S-aminomethyldihydrolipoylprotein:(6S)-tetrahydrofolate aminomethyltransferase (ammonia-forming) (EC 2.1.2.10), encoded by 1598__SBML_DOT]SBML_DOT__peg_._109.

Subsystem: Glycine, serine and threonine metabolism